A KEGG organism pathway
Organism: Escherichia coli O103:H2 12009 (EHEC) (Prokaryotes > Bacteria > Enterobacteria > Escherichia)
Projected from a reference pathway through KEGG orthologs, so not all of it need apply to this organism.

Reactions
- Propenoyl-CoA <=> 3-Hydroxypropionyl-CoA. 3-Hydroxypropionyl-CoA <=> Propenoyl-CoA + H2O (R03045, EC 4.2.1.17). Catalysed by enoyl-CoA hydratase: paaF (ECO103_1530); 3-hydroxyacyl-CoA dehydrogenase / enoyl-CoA hydratase / 3-hydroxybutyryl-CoA epimerase: yfcX (ECO103_2805); 3-hydroxyacyl-CoA dehydrogenase / enoyl-CoA hydratase / 3-hydroxybutyryl-CoA epimerase / enoyl-CoA isomerase: fadB (ECO103_4319).
- (R)-Methylmalonyl-CoA <=> Succinyl-CoA (R00833, EC 5.4.99.2). Catalysed by methylmalonyl-CoA mutase: yliK (ECO103_3491).
- Oxaloacetate + Propanoyl-CoA <=> 2-Methylcitrate. 2-Methylcitrate + CoA <=> Propanoyl-CoA + Oxaloacetate + H2O (R00931, EC 2.3.3.5). Catalysed by 2-methylcitrate synthase: prpC (ECO103_0315).
- 2-Methylcitrate => (Z)-But-2-ene-1,2,3-tricarboxylate. 2-Methylcitrate <=> (Z)-But-2-ene-1,2,3-tricarboxylate + H2O (R04424, EC 4.2.1.79). Catalysed by 2-methylcitrate dehydratase: prpD (ECO103_0316).
- (Z)-But-2-ene-1,2,3-tricarboxylate <=> (2S,3R)-3-Hydroxybutane-1,2,3-tricarboxylate. (2S,3R)-3-Hydroxybutane-1,2,3-tricarboxylate <=> (Z)-But-2-ene-1,2,3-tricarboxylate + H2O (R04425, EC 4.2.1.99). Catalysed by aconitate hydratase 2 / 2-methylisocitrate dehydratase: acnB (ECO103_0118).
- (2S,3R)-3-Hydroxybutane-1,2,3-tricarboxylate <=> Succinate. (2S,3R)-3-Hydroxybutane-1,2,3-tricarboxylate <=> Pyruvate + Succinate (R00409, EC 4.1.3.30). Catalysed by methylisocitrate lyase: prpB (ECO103_0314).
- Propanoyl-CoA <=> Propionyladenylate. Propionyladenylate + CoA <=> AMP + Propanoyl-CoA (R00926, EC 6.2.1.1, 6.2.1.17). Catalysed by acetyl-CoA synthetase: acs (ECO103_4820); propionyl-CoA synthetase: prpE (ECO103_0317).
- Propionyladenylate <=> Propanoate. ATP + Propanoate <=> Diphosphate + Propionyladenylate (R01354, EC 6.2.1.1, 6.2.1.17). Catalysed by acetyl-CoA synthetase: acs; propionyl-CoA synthetase: prpE.
- Propanoyl phosphate <=> Propanoyl-CoA. Propanoyl-CoA + Orthophosphate <=> Propanoyl phosphate + CoA (R00921, EC 2.3.1.8). Catalysed by phosphate acetyltransferase: pta (ECO103_2761).
- 2-Oxobutanoate <=> Propanoyl-CoA. 2-Oxobutanoate + CoA <=> Propanoyl-CoA + Formate (R06987, EC 2.3.1.54). Catalysed by formate C-acetyltransferase: tdcE (ECO103_3861), pflB (ECO103_0946).
- Enzyme N6-(dihydrolipoyl)lysine => Enzyme N6-(lipoyl)lysine. Enzyme N6-(dihydrolipoyl)lysine + NAD+ <=> Enzyme N6-(lipoyl)lysine + NADH + H+ (R07618, EC 1.8.1.4). Catalysed by dihydrolipoyl dehydrogenase: lpd (ECO103_0116).
- Propanoate <=> Propanoyl-CoA. Acetyl-CoA + Propanoate <=> Acetate + Propanoyl-CoA (R00928, EC 2.8.3.1). Catalysed by propionate CoA-transferase: ECO103_5000.
- Propanoate <=> Propanoyl phosphate. ATP + Propanoate <=> ADP + Propanoyl phosphate (R01353, EC 2.7.2.1, 2.7.2.15). Catalysed by acetate kinase: ackA (ECO103_2760); propionate kinase: tdcD (ECO103_3862).
- Propenoyl-CoA => Propanoyl-CoA. Propanoyl-CoA + NADP+ <=> Propenoyl-CoA + NADPH + H+ (R00919, EC 1.3.1.-). Catalysed by acrylyl-CoA reductase (NADPH): yhdH (ECO103_3993).
- beta-Alanine <=> 3-Oxopropanoate. beta-Alanine + 2-Oxoglutarate <=> 3-Oxopropanoate + L-Glutamate (R00908, EC 2.6.1.19). Catalysed by 4-aminobutyrate aminotransferase: puuE (ECO103_1466); 4-aminobutyrate aminotransferase / (S)-3-amino-2-methylpropionate transaminase / 5-aminovalerate transaminase: gabT (ECO103_3203).
- Acetyl-CoA => Malonyl-CoA. ATP + Acetyl-CoA + HCO3- <=> ADP + Orthophosphate + Malonyl-CoA (R00742, EC 6.4.1.2). Catalysed by acetyl-CoA carboxylase, biotin carboxylase subunit: accC (ECO103_3995); acetyl-CoA carboxylase carboxyl transferase subunit alpha: accA (ECO103_0183); acetyl-CoA carboxylase carboxyl transferase subunit beta: accD (ECO103_2780); acetyl-CoA carboxylase biotin carboxyl carrier protein: accB (ECO103_3994).
- (S)-Methylmalonyl-CoA => Propanoyl-CoA. (S)-Methylmalonyl-CoA <=> Propanoyl-CoA + CO2 (R00923, EC 4.1.1.-). Catalysed by methylmalonyl-CoA decarboxylase: scpB (ECO103_3493).
- Succinate <=> Succinyl-CoA. ATP + Succinate + CoA <=> ADP + Orthophosphate + Succinyl-CoA (R00405, EC 6.2.1.5). Catalysed by succinyl-CoA synthetase alpha subunit: sucD (ECO103_0722); succinyl-CoA synthetase beta subunit: sucC (ECO103_0721).
- Glycerone phosphate => Methylglyoxal. Glycerone phosphate <=> Methylglyoxal + Orthophosphate (R01016, EC 4.2.3.3). Catalysed by methylglyoxal synthase: mgsA (ECO103_1009).
- Methylglyoxal => Hydroxyacetone. Methylglyoxal + NADPH + H+ <=> Hydroxyacetone + NADP+ (R02528, EC 1.1.1.-). Catalysed by NADP-dependent alcohol dehydrogenase: yqhD (ECO103_3693).
- Hydroxyacetone => Propane-1,2-diol. Propane-1,2-diol + NAD+ <=> Hydroxyacetone + NADH + H+ (R10717, EC 1.1.1.6). Catalysed by glycerol dehydrogenase: gldA (ECO103_4702).
- Propane-1,2-diol <=> (S)-Lactaldehyde. Propane-1,2-diol + NAD+ <=> (S)-Lactaldehyde + NADH + H+ (R02257, EC 1.1.1.77). Catalysed by lactaldehyde reductase: fucO (ECO103_3342).
- (S)-Lactaldehyde <=> Methylglyoxal. (S)-Lactaldehyde + NAD+ <=> Methylglyoxal + NADH + H+ (R10715, EC 1.1.1.6). Catalysed by glycerol dehydrogenase: gldA.
- (S)-Lactate <=> Lactoyl-CoA. Lactoyl-CoA + Propanoate <=> (S)-Lactate + Propanoyl-CoA (R01449, EC 2.8.3.1). Catalysed by propionate CoA-transferase: ECO103_5000.

This pathway is Propanoate metabolism - Escherichia coli O103:H2 12009 (EHEC).
KEGG pathway eoh00640
Class: Metabolism > Carbohydrate metabolism

Modules complete in this genome
- Methylcitrate cycle (M00982)
